TRUNC_050 (petemeng/metagenomics-best-practices): xanthine and xanthosine salvage
Organism: an organism or community that the file does not name
13 reactions and 1 gene.

- Phosphate + Adenosine ⇌ Adenine + Ribose 1-phosphate in the cytosol. Adenosine:phosphate alpha-D-ribosyltransferase (EC 2.4.2.1), encoded by TRUNC_050__k141_45374_24. KEGG R01561; MetaNetX MNXR103343.
- Phosphate + Deoxyadenosine ⇌ Adenine + deoxyribose-1-phosphate in the cytosol. Deoxyadenosine:orthophosphate ribosyltransferase (EC 2.4.2.1), encoded by TRUNC_050__k141_45374_24. KEGG R02557; MetaNetX MNXR103344.
- Phosphate + Deoxyguanosine ⇌ Guanine + deoxyribose-1-phosphate in the cytosol. Deoxyguanosine:orthophosphate ribosyltransferase (EC 2.4.2.1), encoded by TRUNC_050__k141_45374_24. KEGG R01969; MetaNetX MNXR103346.
- PRPP + Guanine → H+ + PPi + GMP in the cytosol. GMP:diphosphate 5-phospho-alpha-D-ribosyltransferase (EC 2.4.2.8), no gene assigned. KEGG R01229; MetaNetX MNXR100409.
- Phosphate + Guanosine ⇌ Ribose 1-phosphate + Guanine in the cytosol. guanosine:phosphate alpha-D-ribosyltransferase (EC 2.4.2.1), encoded by TRUNC_050__k141_45374_24. KEGG R02147; MetaNetX MNXR103345.
- Phosphate + Inosine ⇌ Ribose 1-phosphate + HYXN in the cytosol. inosine:phosphate alpha-D-ribosyltransferase (EC 2.4.2.1), encoded by TRUNC_050__k141_45374_24. KEGG R01863; MetaNetX MNXR103347.
- Phosphate + Deoxyinosine ⇌ HYXN + deoxyribose-1-phosphate in the cytosol. Deoxyinosine:orthophosphate ribosyltransferase (EC 2.4.2.1), encoded by TRUNC_050__k141_45374_24. KEGG R02748; MetaNetX MNXR103348.
- Phosphate + Deoxyuridine ⇌ deoxyribose-1-phosphate + Uracil in the cytosol. deoxyuridine:orthophosphate 2-deoxy-D-ribosyltransferase (EC 2.4.2.1), encoded by TRUNC_050__k141_45374_24. KEGG R02484; MetaNetX MNXR97818.
- Phosphate + Nebularine ⇌ Ribose 1-phosphate + Purine in the cytosol. purine-nucleoside:phosphate ribosyltransferase (EC 2.4.2.1), encoded by TRUNC_050__k141_45374_24. KEGG R08368; MetaNetX MNXR103350.
- Phosphate + N-Ribosylnicotinamide → H+ + Ribose 1-phosphate + Nicotinamide in the cytosol. N-Ribosylnicotinamide:orthophosphate ribosyltransferase (EC 2.4.2.1), encoded by TRUNC_050__k141_45374_24. KEGG R02294; MetaNetX MNXR103048.
- Phosphate + Nicotinate D-ribonucleoside → H+ + Ribose 1-phosphate + Niacin in the cytosol. Nicotinate D-ribonucleoside:orthophosphate ribosyltransferase (EC 2.4.2.1), encoded by TRUNC_050__k141_45374_24. KEGG R02295; MetaNetX MNXR102011.
- Phosphate + Xanthosine → Ribose 1-phosphate + XAN in the cytosol. Xanthosine:orthophosphate ribosyltransferase (EC 2.4.2.1), encoded by TRUNC_050__k141_45374_24. KEGG R02297; MetaNetX MNXR103349.
- PRPP + XAN → H+ + PPi + XMP in the cytosol. XMP:pyrophosphate phosphoribosyltransferase (EC 2.4.2.8), no gene assigned. KEGG R02142; MetaNetX MNXR105243.